Phosphate and sulfur in Halomonas
Subsystem of HalomonasModelFBC (EnuhBlaise/Halomonas-elongata-Genome-Scale-Model), a genome-scale metabolic model of Halomonas. It holds 3 reactions and 1 gene.
The model file names no subsystems; reactions are grouped by the subsystem or pathway that their identifiers have in BiGG, VMH, KEGG or MetaCyc, so a group may be only a fragment of its pathway.

- O2 + Flavin mononucleotide reduced + Hexanesulfonate → FMN + H+ + H2O + Sulfite + Hexanal in the cytosol. FMN dependent monooxygenase  hexanesulfonate, no gene assigned.
- 4 H+ + 3 NADPH + Sulfite → 3 H2O + Hydrogen sulfide + 3 NADP+ in the cytosol. Sulfite reductase  NADPH2 (EC 1.8.1.2), encoded by fig_2745_489_peg_2107.
- O2 + Taurine + Flavin mononucleotide reduced → FMN + H+ + H2O + Sulfite + Aminoacetaldehyde in the cytosol. FMN dependent monooxygenase  taurine, no gene assigned.